Pentose phosphate pathway in Pantoea dispersa
Subsystem of Pantoea.dispersa_3_model (LanCong07/maize), a genome-scale metabolic model of Pantoea dispersa. It holds 6 reactions.
The model file names no subsystems; reactions are grouped by the subsystem or pathway that their identifiers have in BiGG, VMH, KEGG or MetaCyc, so a group may be only a fragment of its pathway.

1. 2-dehydro-3-deoxy-phosphogluconate aldolase, EC 4.1.2.14, 4.1.2.55
   2-Dehydro-3-deoxy-D-gluconate 6-phosphate -> Glyceraldehyde 3-phosphate + Pyruvate  (cytosol)
   Rhea 17089, 17090; KEGG R05605; MetaNetX MNXR97897

2. Transaldolase, EC 2.2.1.2
   Glyceraldehyde 3-phosphate + Sedoheptulose 7-phosphate <-> D-Erythrose 4-phosphate + D-Fructose 6-phosphate  (cytosol)
   Rhea 17053, 17054; KEGG R01827; MetaNetX MNXR104715

3. Transketolase, EC 2.2.1.1
   D-Erythrose 4-phosphate + D-Xylulose 5-phosphate <-> D-Fructose 6-phosphate + Glyceraldehyde 3-phosphate  (cytosol)
   Rhea 27626, 27627; KEGG R01830; MetaNetX MNXR104869

4. Transketolase, EC 2.2.1.1
   Alpha-D-Ribose 5-phosphate + D-Xylulose 5-phosphate <-> Glyceraldehyde 3-phosphate + Sedoheptulose 7-phosphate  (cytosol)
   MetaNetX MNXR104868

5. Ribose-5-phosphate isomerase, EC 5.3.1.6
   Alpha-D-Ribose 5-phosphate <-> D-Ribulose 5-phosphate  (cytosol)
   MetaNetX MNXR104084

6. Ribulose 5-phosphate 3-epimerase, EC 5.1.3.1
   D-Ribulose 5-phosphate <-> D-Xylulose 5-phosphate  (cytosol)
   Rhea 13677, 13678; KEGG R01529; MetaNetX MNXR104083